Primary bile acid biosynthesis in Lactiplantibacillus pentosus
Subsystem of Lactobacillus pentosus strain SLC13 (Tjmoutinho/Lactobacillus), a genome-scale metabolic model of Lactiplantibacillus pentosus. It holds 6 reactions and 4 genes.
The model file names no subsystems; reactions are grouped by the subsystem or pathway that their identifiers have in BiGG, VMH, KEGG or MetaCyc, so a group may be only a fragment of its pathway.

1. chenodeoxycholoyltaurine amidohydrolase, EC 3.5.1.24, 3.5.1.74
   H2O + Taurochenodeoxycholate ⇌ Taurine + Chenodiol  (cytosol)
   Genes: 1589_._15_._peg_._3256

2. Taurocholate amidohydrolase, EC 3.5.1.24
   H2O + Taurocholate ⇌ Taurine + Cholate  (cytosol)
   Genes: 1589_._15_._peg_._3256

3. Glycocholate amidohydrolase, EC 3.5.1.24
   H2O + Glycocholate ⇌ Glycine + Cholate  (cytosol)
   Genes: 1589_._15_._peg_._3256

4. Glycochenodeoxycholate amidohydrolase, EC 3.5.1.24
   H2O + Glycochenodeoxycholate ⇌ Glycine + Chenodiol  (cytosol)
   Genes: 1589_._15_._peg_._3256

5. 3alpha,7alpha,12alpha-trihydroxy-5beta-cholanoyl-CoA:propanoyl-CoA C-acyltransferase, EC 2.3.1.176
   Propionyl-CoA + Choloyl-CoA ⇌ CoA + 3alpha,7alpha,12alpha-Trihydroxy-5beta-24-oxocholestanoyl-CoA  (cytosol)
   Genes: 1589_._15_._peg_._1352 or 1589_._15_._peg_._2508 or 1589_._15_._peg_._3298

6. Propanoyl-CoA:acetyl-CoA C-acyltransferase, EC 2.3.1.176
   Propionyl-CoA + Chenodeoxycholoyl-CoA ⇌ CoA + 3alpha,7alpha-Dihydroxy-5beta-24-oxocholestanoyl-CoA  (cytosol)
   Genes: 1589_._15_._peg_._1352 or 1589_._15_._peg_._2508 or 1589_._15_._peg_._3298